One subsystem of KBase model GCF_001586215.1, a genome-scale metabolic model of Corynebacterium simulans: 16 reactions and 11 genes.
The model file names no subsystems; reactions are grouped by the subsystem or pathway that their identifiers have in BiGG, VMH, KEGG or MetaCyc, so a group may be only a fragment of its pathway.

1. acetyl-CoA:L-serine O-acetyltransferase, EC 2.3.1.30
   Acetyl-CoA + L-Serine → CoA + O-Acetyl-L-serine  (cytosol)
   Genes: WM42_RS09100

2. O3-acetyl-L-serine:hydrogen-sulfide 2-amino-2-carboxyethyltransferase, EC 2.5.1.47, 2.5.1.65
   H2S + O-Acetyl-L-serine → Acetate + L-Cysteine  (cytosol)
   Genes: WM42_RS09105

3. L-Cysteine hydrogen-sulfide-lyase (deaminating; pyruvate-forming), EC 4.1.99.1, 4.4.1.1, 4.4.1.28
   H2O + L-Cysteine → NH3 + Pyruvate + H+ + H2S  (cytosol)
   Genes: WM42_RS09505

4. O4-succinyl-L-homoserine:hydrogen sulfide S-(3-amino-3-carboxypropyl)transferase, EC 2.5.1.-, 2.5.1.48
   H2S + O-Succinyl-L-homoserine → Succinate + Homocysteine  (cytosol)
   Genes: WM42_RS04085

5. 5-Methyltetrahydropteroyltri-L-glutamate:L-homocysteine S-methyltransferase, EC 2.1.1.14
   Homocysteine + 5-Methyltetrahydropteroyltri-L-glutamate ⇌ L-Methionine + Tetrahydropteroyltri-L-glutamate  (cytosol)
   Genes: WM42_RS06790

6. ATP:L-methionine S-adenosyltransferase, EC 2.5.1.6
   H2O + ATP + L-Methionine → Phosphate + PPi + S-Adenosyl-L-methionine + H+  (cytosol)
   Genes: WM42_RS00775

7. S-adenosyl-L-methionine carboxy-lyase [(5-deoxy-5-adenosyl)(3-aminopropyl)methylsulfonium-forming], EC 4.1.1.50
   S-Adenosyl-L-methionine + H+ → CO2 + S-Adenosylmethioninamine  (cytosol)

8. S-Adenosylmethioninamine:putrescine 3-aminopropyltransferase, EC 2.5.1.16
   Putrescine + S-Adenosylmethioninamine → H+ + 5-Methylthioadenosine + Spermidine  (cytosol)
   Genes: WM42_RS05925

9. Methylthioadenosine methylthioribohydrolase, EC 3.2.2.16, 3.2.2.9
   H2O + 5-Methylthioadenosine ⇌ Adenine + 5-Methylthio-D-ribose  (cytosol)
   Genes: WM42_RS08125

10. S-Adenosyl-L-homocysteine homocysteinylribohydrolase, EC 3.2.2.9
   H2O + S-Adenosyl-homocysteine ⇌ Adenine + S-Ribosylhomocysteine  (cytosol)
   Genes: WM42_RS08125

11. L-methionine:oxidized-thioredoxin S-oxidoreductase, EC 1.8.4.13, 1.8.4.14
   H2O + L-Methionine + trdox ⇌ L-Methionine S-oxide + trdrd  (cytosol)
   Genes: WM42_RS07760

12. O-acetyl-L-homoserine acetate-lyase (L-homocysteine forming)
   H2S2O3 + O-Acetyl-L-homoserine + trdrd → Acetate + H+ + Sulfite + Homocysteine + trdox  (cytosol)
   Genes: WM42_RS04085

13. 5-Methyltetrahydrofolate:L-homocysteine S-methyltransferase, EC 2.1.1.13
   Homocysteine + 5-Methyltetrahydrofolate → L-Methionine + Tetrahydrofolate  (cytosol)

14. 2-keto-4-methylthiobutyrate transamination, EC 2.6.1.5, 2.6.1.57
   L-Glutamate + 4-methylthio 2-oxobutyrate ⇌ 2-Oxoglutarate + L-Methionine  (cytosol)
   Genes: WM42_RS02935

15. O-acetyl-L-homoserine:hydrogen sulfide S-(3-amino-3-carboxypropyl)transferase, EC 2.5.1.49, 4.2.99.10
   H2S + O-Acetyl-L-homoserine → Acetate + Homocysteine  (cytosol)
   Genes: WM42_RS04085

16. Acetyl-CoA:L-homoserine O-acetyltransferase, EC 2.3.1.31
   Acetyl-CoA + L-Homoserine → CoA + O-Acetyl-L-homoserine  (cytosol)
   Genes: WM42_RS04090

Genes: WM42_RS09100, WM42_RS08125, WM42_RS09105, WM42_RS04085, WM42_RS06790, WM42_RS09505, WM42_RS00775, WM42_RS07760, WM42_RS04090, WM42_RS02935, WM42_RS05925

Subsystem: Cysteine and methionine metabolism